OptFlux repository model iCG230: Pentose Phosphate Pathway
Organism: an organism that the file does not name
5 reactions and 5 genes.

1. ribose-5-phosphate isomerase, EC 5.3.1.6
   alpha-D-Ribose 5-phosphate_C5H9O8P <=> D-Ribulose 5-phosphate_C5H9O8P  (cytosol)
   Genes: BPLAN_345
   Evidence: PMID 19880743

2. ribulose 5-phosphate 3-epimerase, EC 5.1.3.1
   D-Ribulose 5-phosphate_C5H9O8P <=> D-Xylulose 5-phosphate_C5H9O8P  (cytosol)
   Genes: BPLAN_293
   Evidence: PMID 19880743

3. transketolase, EC 2.2.1.1
   alpha-D-Ribose 5-phosphate_C5H9O8P + D-Xylulose 5-phosphate_C5H9O8P <=> Glyceraldehyde 3-phosphate_C3H5O6P + Sedoheptulose 7-phosphate_C7H13O10P  (cytosol)
   Genes: BPLAN_239 and BPLAN_238
   Evidence: PMID 19880743

4. transaldolase, EC 2.2.1.2
   Glyceraldehyde 3-phosphate_C3H5O6P + Sedoheptulose 7-phosphate_C7H13O10P <=> D-Erythrose 4-phosphate_C4H7O7P + D-Fructose 6-phosphate_C6H11O9P  (cytosol)
   Genes: BPLAN_422
   Evidence: PMID 19880743

5. transketolase, EC 2.2.1.1
   D-Erythrose 4-phosphate_C4H7O7P + D-Xylulose 5-phosphate_C5H9O8P <=> D-Fructose 6-phosphate_C6H11O9P + Glyceraldehyde 3-phosphate_C3H5O6P  (cytosol)
   Genes: BPLAN_239 and BPLAN_238
   Evidence: PMID 19880743

Genes: BPLAN_293, BPLAN_345, BPLAN_422, BPLAN_239, BPLAN_238